One subsystem of JX_bin_15_pep (JianfengLiu1/Biohydrogen_GEMs_iMeta), a genome-scale metabolic model of an organism or community that the file does not name: 4 reactions and 4 genes.
The model file names no subsystems; reactions are grouped by the subsystem or pathway that their identifiers have in BiGG, VMH, KEGG or MetaCyc, so a group may be only a fragment of its pathway.

reaction | equation | compartment | EC | gene rule | PMID
ABG4t2 | 4-aminobenzoate-glutamate [extracellular space] + H+ [extracellular space] -> 4-aminobenzoate-glutamate [cytosol] + H+ [cytosol] | several | - | - | -
MALt3r | H+ [extracellular space] + L-Malate [cytosol] -> H+ [cytosol] + L-Malate [extracellular space] | several | - | JX_bin_15_GM001130 or JX_bin_15_GM001183 | -
XANt3 | Uracil [extracellular space] + Xanthine [extracellular space] -> Uracil [cytosol] + Xanthine [cytosol] | several | - | JX_bin_15_GM000015 | -
Major Facilitator(MFS) TCDB:2.A.1.14.6 | Sodium [extracellular space] + Phosphate [extracellular space] -> Sodium [cytosol] + Phosphate [cytosol] | several | - | JX_bin_15_GM000677 | -

Subsystem: Secondary transporters